# Ribosome - Francisella philomiragia O#319-029
KEGG pathway fpi03010
Organism: Francisella philomiragia O#319-029 (Prokaryotes > Bacteria > other Gammaproteobacteria > Francisella)
Projected from a reference pathway through KEGG orthologs, so not all of it need apply to this organism.
Class: Genetic Information Processing > Translation

Genes:
  rpsA (BF30_869): ribosomal protein S1 [K02945]
  rpsB (BF30_799): ribosomal protein S2 [K02967]
  rpsC (BF30_781): ribosomal protein S3 [K02982]
  rpsD (BF30_763): ribosomal protein S4 [K02986]
  rpsE (BF30_770): ribosomal protein S5 [K02988]
  rpsF (BF30_1962): ribosomal protein S6 [K02990]
  rpsG (BF30_790): ribosomal protein S7 [K02992]
  rpsH (BF30_773): 30S ribosomal protein S8 [K02994]
  BF30_1662: ribosomal S9/S16 family protein [K02996]
  rpsJ (BF30_788): ribosomal protein S10 [K02946]
  rpsK (BF30_764): 30S ribosomal protein S11 [K02948]
  rpsL (BF30_791): ribosomal protein S12 [K02950]
  rpsM (BF30_765): 30S ribosomal protein S13 [K02952]
  BF30_774: ribosomal S14p/S29e family protein [K02954]
  rpsO (BF30_408): ribosomal protein S15 [K02956]
  rpsP (BF30_1291): ribosomal protein S16 [K02959]
  rpsQ (BF30_778): 30S ribosomal protein S17 [K02961]
  rpsR (BF30_1963): ribosomal protein S18 [K02963]
  rpsS (BF30_783): ribosomal protein S19 [K02965]
  rpsT (BF30_930): ribosomal protein S20 [K02968]
  rpsU (BF30_543): ribosomal protein S21 [K02970]
  rpsU (BF30_1887): ribosomal protein S21 [K02970]
  rpsU (BF30_1979): ribosomal protein S21 [K02970]
  rplA (BF30_1282): ribosomal protein L1 [K02863]
  rplB (BF30_784): ribosomal protein L2 [K02886]
  rplC (BF30_787): 50S ribosomal protein L3 [K02906]
  rplD (BF30_786): 50S ribosomal protein L4 [K02926]
  BF30_775: ribosomal L5 family protein [K02931]
  rplF (BF30_772): ribosomal protein L6 [K02933]
  rplL (BF30_1284): ribosomal protein L7/L12 [K02935]
  rplI (BF30_1964): ribosomal protein L9 [K02939]
  BF30_1283: ribosomal L10 family protein [K02864]
  rplK (BF30_1281): ribosomal protein L11 [K02867]
  rplM (BF30_1663): ribosomal protein L13 [K02871]
  rplN (BF30_777): ribosomal protein L14 [K02874]
  rplO (BF30_768): ribosomal protein L15 [K02876]
  rplP (BF30_780): ribosomal protein L16 [K02878]
  rplQ (BF30_761): ribosomal protein L17 [K02879]
  rplR (BF30_771): ribosomal protein L18 [K02881]
  rplS (BF30_1294): ribosomal protein L19 [K02884]
  rplT (BF30_281): ribosomal protein L20 [K02887]
  rplU (BF30_319): ribosomal protein L21 [K02888]
  rplV (BF30_782): ribosomal protein L22 [K02890]
  rplW (BF30_785): 50S ribosomal protein L23 [K02892]
  rplX (BF30_776): ribosomal protein L24 [K02895]
  BF30_1853: ribosomal protein L25, Ctc-form [K02897]
  rpmA (BF30_318): ribosomal protein L27 [K02899]
  rpmB (BF30_688): ribosomal protein L28 [K02902]
  rpmC (BF30_779): ribosomal protein L29 [K02904]
  rpmD (BF30_769): ribosomal protein L30 [K02907]
  rpmE (BF30_741): ribosomal protein L31 [K02909]
  rpmF (BF30_1608): ribosomal protein L32 [K02911]
  rpmG (BF30_689): ribosomal protein L33 [K02913]
  rpmH (BF30_967): ribosomal protein L34 [K02914]
  rpmI (BF30_282): ribosomal protein L35 [K02916]
  rpmJ (BF30_766): ribosomal protein L36 [K02919]
  BF30_1104: 16S ribosomal RNA [K01977]
  BF30_561: 16S ribosomal RNA [K01977]
  BF30_1633: 16S ribosomal RNA [K01977]
  BF30_1108: 23S ribosomal RNA [K01980]
  BF30_1637: 23S ribosomal RNA [K01980]
  BF30_557: 23S ribosomal RNA [K01980]
  BF30_1109: 5S ribosomal RNA [K01985]
  BF30_1638: 5S ribosomal RNA [K01985]
  BF30_556: 5S ribosomal RNA [K01985]
  BF30_522: 5S ribosomal RNA [K01985]
